Fig3A_workspace (cristalzucsd/Achromobacter_xylosoxidans): 4 hydroxyphenylacetate catabolism
Organism: Achromobacter
7 reactions and 7 genes.
The model file names no subsystems; reactions are grouped by the subsystem or pathway that their identifiers have in BiGG, VMH, KEGG or MetaCyc, so a group may be only a fragment of its pathway.

- 4-Hydroxyphenylacetate + H+ + Nicotinamide adenine dinucleotide - reduced + O2 -> 3-4-Dihydroxyphenylacetate + H2O + Nicotinamide adenine dinucleotide in the cytosol. 4 hydroxyphenylacetate 3 monooxygenase nadh (EC 1.14.14.9), no gene assigned.
- 3-4-Dihydroxyphenylacetate + O2 -> 2-Hydroxy-5-carboxymethylmuconate-Semialdehyde + H+ in the cytosol. 3 4 dihydroxyphenylacetate 2 3 dioxygenase (EC 1.13.11.15), encoded by G_fig_222_273_peg_4011.
- 2-Hydroxy-5-carboxymethylmuconate-Semialdehyde + H2O + Nicotinamide adenine dinucleotide -> 5-Carboxymethyl-2-hydroxymuconate + 2 H+ + Nicotinamide adenine dinucleotide - reduced in the cytosol. 4 carboxy 2 hydroxymuconate 6 semialdehyde dehydrogenase (EC 1.1.1.312, 1.2.1.60), encoded by G_fig_222_273_peg_4012.
- 5-Carboxymethyl-2-hydroxymuconate -> 5-Carboxy-2-oxohept-3-enedioate in the cytosol. 5 carboxymethyl 2 hydroxymuconate delta isomerase (EC 5.3.3.10), no gene assigned.
- 5-Carboxy-2-oxohept-3-enedioate + H+ -> 2-Hydroxyhepta-2-4-dienedioate + CO2 in the cytosol. 5 carboxy 2 oxohept 3 enedioate decarboxylation, encoded by G_fig_222_273_peg_4013 or G_fig_222_273_peg_4268.
- 2-Hydroxyhepta-2-4-dienedioate + H2O -> 4-Hydroxy-2-ketopimelate in the cytosol. 2hh24dd hydratase, encoded by G_fig_222_273_peg_3008 or G_fig_222_273_peg_4015.
- 4-Hydroxy-2-ketopimelate -> Pyruvate + Succinic semialdehyde in the cytosol. 4h2kpi Lyase (EC 4.1.2.52), encoded by G_fig_222_273_peg_4016.

Genes: G_fig_222_273_peg_3008, G_fig_222_273_peg_4015, G_fig_222_273_peg_4016, G_fig_222_273_peg_4012, G_fig_222_273_peg_4011, G_fig_222_273_peg_4013, G_fig_222_273_peg_4268